Lysine biosynthesis in Capnocytophaga ochracea DSM 7271
Subsystem of 521097.5 (emmamglass/ProbioticsAndWomensHealth), a genome-scale metabolic model of Capnocytophaga ochracea DSM 7271. It holds 9 reactions and 12 genes.
The model file names no subsystems; reactions are grouped by the subsystem or pathway that their identifiers have in BiGG, VMH, KEGG or MetaCyc, so a group may be only a fragment of its pathway.
Identifiers like lsn:LSA_08440 are KEGG genes, often of other species, which seem to stand in for this genome's matching genes.

1. N-Succinyl-LL-2,6-diaminoheptanedioate amidohydrolase, EC 3.5.1.18
   N-Succinyl-L-2,6-diaminopimelate + H2O <-> Succinate + LL-2,6-Diaminopimelate  (cytosol)
   Genes: lsn:LSA_08440 or sda:GGS_0373

2. DAPE, EC 5.1.1.7
   LL-2,6-Diaminopimelate <-> meso-2,6-Diaminopimelate  (cytosol)
   Genes: coc:Coch_1614

3. Udp-N-Acetylmuramoyl-L-Alanyl-D-Glutamate:(L)-Meso-2,6-Diaminoheptanedioate Gamma-Ligase (Adp-Forming), EC 6.3.2.13
   meso-2,6-Diaminopimelate + ATP + UDP-N-acetylmuramoyl-L-alanyl-D-glutamate -> UDP-N-acetylmuramoyl-L-alanyl-D-gamma-glutamyl-meso-2-6-diaminopimelate + ADP + Phosphate + H+  (cytosol)
   Genes: coc:Coch_1600

4. UDP-N-acetylmuramoyl-L-alanyl-D-glutamyl-meso-2,6-diaminopimeloyl-D-alanyl-D-alanine synthetase, EC 6.3.2.10, 6.3.2.15
   Ala-Ala + UDP-N-acetylmuramoyl-L-alanyl-D-gamma-glutamyl-meso-2-6-diaminopimelate + ATP <-> UDP-N-acetylmuramoyl-L-alanyl-D-glutamyl-6-carboxy-L-lysyl-D-alanyl- D-alanine + ADP + Phosphate + H+  (cytosol)
   Genes: coc:Coch_0755 or dsf:UWK_01734 or hmo:HM1_1592 or net:Neut_0908

5. DAP-decarboxylase, EC 4.1.1.20
   H+ + meso-2,6-Diaminopimelate -> L-Lysine + CO2  (cytosol)
   Genes: coc:Coch_2136

6. Succinyl-Coa:2,3,4,5-Tetrahydropyridine-2,6-Dicarboxylate N-Succinyltransferase, EC 2.3.1.117
   tetrahydrodipicolinate + H2O + Succinyl-CoA <-> N-Succinyl-L-2-amino-6-oxopimelate + CoA  (cytosol)
   Genes: coc:Coch_1416

7. N-Succinyl-L-2,6-Diaminoheptanedioate:2-Oxoglutarate Amino-Transferase, EC 2.6.1.17
   2-Oxoglutarate + N-Succinyl-L-2,6-diaminopimelate <-> L-Glutamate + N-Succinyl-L-2-amino-6-oxopimelate  (cytosol)
   Genes: coc:Coch_0337

8. (S)-2,3,4,5-tetrahydropyridine-2,6-dicarboxylate:NAD(P)+ oxidoreductase, EC 1.3.1.26
   NAD + tetrahydrodipicolinate <-> Dihydrodipicolinate + NADH + H+  (cytosol)
   Genes: coc:Coch_1812

9. (S)-2,3,4,5-tetrahydropyridine-2,6-dicarboxylate:NAD(P)+ oxidoreductase, EC 1.3.1.26
   NADP + tetrahydrodipicolinate <-> NADPH + H+ + Dihydrodipicolinate  (cytosol)
   Genes: coc:Coch_1812